One subsystem of AGORA 1.03 Butyricimonas virosa DSM 23226, a genome-scale metabolic model of Butyricimonas virosa DSM 23226: 8 reactions and 6 genes.

1. acetyl-CoA C-acyltransferase (butanoyl-CoA) (r), EC 2.3.1.16, 2.3.1.9
   Acetyl-CoA + Butanoyl-CoA <-> 3-Oxohexanoyl-CoA + CoA  (cytosol)
   Genes: g.207074.CDS.3362 or g.207074.CDS.3362

2. acetyl-CoA C-acyltransferase (hexanoyl-CoA) (r), EC 2.3.1.9
   Acetyl-CoA + Hexanoyl-CoA (n-C6:0CoA) <-> 3-Oxooctanoyl-CoA + CoA  (cytosol)
   Genes: g.207074.CDS.3362

3. acetyl-CoA C-acyltransferase (octanoyl-CoA) (r), EC 2.3.1.16, 2.3.1.9
   Acetyl-CoA + Octanoyl-CoA (n-C8:0CoA) <-> 3-Oxodecanoyl-CoA + CoA  (cytosol)
   Genes: g.207074.CDS.3362

4. acetyl-CoA C-acyltransferase (decanoyl-CoA) (r), EC 2.3.1.9
   Acetyl-CoA + Decanoyl-CoA (n-C10:0CoA) <-> 3-Oxododecanoyl-CoA + CoA  (cytosol)
   Genes: g.207074.CDS.3362

5. acetyl-CoA C-acyltransferase (dodecanoyl-CoA) (r), EC 2.3.1.16, 2.3.1.9
   Acetyl-CoA + Dodecanoyl-CoA (n-C12:0CoA) <-> 3-Oxotetradecanoyl-CoA + CoA  (cytosol)
   Genes: g.207074.CDS.3362

6. acetyl-CoA C-acyltransferase (tetradecanoyl-CoA) (r), EC 2.3.1.155, 2.3.1.16, 2.3.1.9
   Acetyl-CoA + Tetradecanoyl-CoA (n-C14:0CoA) <-> 3-oxopalmitoyl-CoA(4-) + CoA  (cytosol)
   Genes: g.207074.CDS.3362

7. Acetyl Coenzyme A Acp Transacylase, EC 2.3.1.-, 2.3.1.179, 2.3.1.180
   acyl carrier protein + Acetyl-CoA <-> Acetyl-ACP + CoA  (cytosol)
   Genes: (g.207074.CDS.1589 or g.207074.CDS.3357 or g.207074.CDS.2480) and g.207074.CDS.2935

8. Malonyl Coenzyme A-Acp Transacylase, EC 2.3.1.-, 2.3.1.0, 2.3.1.39
   acyl carrier protein + Malonyl-CoA <-> CoA + Malonyl-[acyl-carrier protein]  (cytosol)
   Genes: g.207074.CDS.3268

Subsystem: Fatty acid oxidation